Citric acid cycle in Eubacterium rectale ERR1022482
Subsystem of AGORA2 Eubacterium rectale ERR1022482, a genome-scale metabolic model of Eubacterium rectale ERR1022482, version 2.01. It holds 14 reactions and 4 genes.

reaction | equation | compartment | EC | gene rule | PMID
aconitase (half-reaction A, Citrate hydro-lyase) | Citrate ⇌ cis-Aconitate + H2O | cytosol | 4.2.1.3 | - | -
aconitase (half-reaction B, Isocitrate hydro-lyase) | cis-Aconitate + H2O ⇌ Isocitrate | cytosol | 4.2.1.3 | - | -
isocitrate dehydrogenase NAD | Isocitrate + NAD+ ⇌ 2-Oxoglutarate + CO2 + NADH | cytosol | 1.1.1.41 | - | -
isocitrate dehydrogenase (NADP) | Isocitrate + NADP+ ⇌ 2-Oxoglutarate + CO2 + NADPH | cytosol | 1.1.1.42 | - | -
Oxaloacetate synthase, reversible | Citrate + CoA + H+ ⇌ Acetyl-CoA + H2O + Oxaloacetate | cytosol | 2.3.3.1, 2.3.3.3, 4.1.3.7 | ERR1022482.contigs.RAST.CDS.414 | -
Malate Dehydrogenase | L-malate + NAD+ ⇌ H+ + NADH + Oxaloacetate | cytosol | 1.1.1.299, 1.1.1.37 | - | -
phosphoenolpyruvate carboxykinase | ATP + Oxaloacetate ⇌ ADP + CO2 + Phosphoenolpyruvate | cytosol | 4.1.1.49 | ERR1022482.contigs.RAST.CDS.2130 | -
succinate dehyrdogenase | FADH2 + Ubiquinone-8 ⇌ FAD + Ubiquinol-8 | cytosol | 1.3.99.1 | - | -
fumarate reductase | Fumarate + Menaquinol 8 → Menaquinone 8 + Succinate | cytosol | 1.3.99.1 | - | -
succinate dehydrogenase | FAD + Succinate ⇌ FADH2 + Fumarate | cytosol | 1.3.5.2 | - | -
fumarate reductase | 2-Demethylmenaquinol 8 + Fumarate → 2-Demethylmenaquinone 8 + Succinate | cytosol | 1.3.99.1 | - | -
succinate dehydrogenase (irreversible) | Ubiquinone-8 + Succinate → Fumarate + Ubiquinol-8 | cytosol | 1.3.5.2 | - | -
fumarate reductase | Fumarate + Ubiquinol-8 → Ubiquinone-8 + Succinate | cytosol | 1.3.99.1 | - | -
Fumarase | Fumarate + H2O ⇌ L-malate | cytosol | 4.2.1.2 | ERR1022482.contigs.RAST.CDS.1774 or ERR1022482.contigs.RAST.CDS.1775 | -